SRR9275342.asm1 (Gibbons-Lab/2021_microbiome_course_data): Aromatic Compounds Degradation, B Ketoadipate pathway
Organism: an organism or community that the file does not name
4 reactions and 1 gene.
The model file names no subsystems; reactions are grouped by the subsystem or pathway that their identifiers have in BiGG, VMH, KEGG or MetaCyc, so a group may be only a fragment of its pathway.

- 5-Oxo-4,5-dihydrofuran-2-acetate + H2O → 3-Oxoadipate + H+ in the cytosol. 3-oxoadipate enol-lactone hydrolase (EC 3.1.1.24), no gene assigned. Rhea 10184, 10185; KEGG R02991; MetaNetX MNXR102247.
- 3-Oxoadipate + Succinyl-CoA → 3-Oxoadipyl-CoA + Succinate in the cytosol. 3-oxoadipate CoA-transferase (EC 2.8.3.6), no gene assigned. Rhea 12048, 12049; KEGG R02990; MetaNetX MNXR94940.
- 3,4-Dihydroxybenzoate + O2 → Cis,cis-Butadiene-1,2,4-tricarboxylate + 2 H+ in the cytosol. Protocatechuate 3 4 dioxygenase (EC 1.13.11.3), no gene assigned. Rhea 10084, 10085; KEGG R01631; MetaNetX MNXR102399.
- Cis,cis-Butadiene-1,2,4-tricarboxylate + H+ → 4-Carboxymuconolactone in the cytosol. 3 carboxy cis cis muconate cycloisomerase (EC 5.5.1.2), encoded by k141_30_562. Rhea 23656, 23657; KEGG R03307; MetaNetX MNXR101765.